VYCS01-draft (chinnyy/Gapseq_sponge_MAGs): L-tryptophan degradation to 2-amino-3-carboxymuconate semialdehyde
Organism: an organism or community that the file does not name
3 reactions and 1 gene.

1. N-Formylanthranilate amidohydrolase, EC 3.5.1.9
   H2O + Formylanthranilate <-> H+ + Formate + Anthranilate  (cytosol)
   Genes: contig_1_565800_566429
   KEGG R00988; MetaNetX MNXR106774

2. N-Formyl-L-kynurenine amidohydrolase, EC 3.5.1.9
   H2O + N-Formylkynurenine <-> H+ + Formate + L-Kynurenine  (cytosol)
   Genes: contig_1_565800_566429
   KEGG R01959; MetaNetX MNXR99596

3. Aryl-formylamine amidohydrolase, EC 3.5.1.9
   H2O + 5-Hydroxy-N-formylkynurenine <-> H+ + Formate + 5-Hydroxykynurenine  (cytosol)
   Genes: contig_1_565800_566429
   MetaNetX MNXR109212